Glycerophospholipid metabolism in Sulfurovum lithotrophicum
Subsystem of KBase model GCF_000987835.1, a genome-scale metabolic model of Sulfurovum lithotrophicum. It holds 104 reactions and 15 genes.
The model file names no subsystems; reactions are grouped by the subsystem or pathway that their identifiers have in BiGG, VMH, KEGG or MetaCyc, so a group may be only a fragment of its pathway.

1. Lysophospholipase L1 (2-acylglycerophosphoethanolamine, n-C16:1) (periplasm), EC 3.1.1.5
   H2O + 1-Acyl-sn-glycero-3-phosphoethanolamine hexadec-9-enoyl ⇌ H+ + Glycerophosphoethanolamine + hexadecenoate  (cytosol)
   Genes: YH65_RS00385

2. Lysophospholipase L2 (2-acylglycerophosphoethanolamine, n-C12:0), EC 3.1.1.5
   H2O + 2-Acyl-sn-glycero-3-phosphoethanolamine dodecanoyl ⇌ H+ + Glycerophosphoethanolamine + ddca  (cytosol)
   Genes: YH65_RS00385

3. Lysophospholipase L1 (2-acylglycerophosphoethanolamine, n-C18:1) (periplasm), EC 3.1.1.5
   H2O + L-2-Lysophosphatidylethanolamine ⇌ H+ + Glycerophosphoethanolamine + octadecenoate  (cytosol)
   Genes: YH65_RS00385

4. Lysophospholipase L2 (2-acylglycerophosphoethanolamine, n-C16:0), EC 3.1.1.5
   H2O + 2-Acyl-sn-glycero-3-phosphoethanolamine (n-C16:0) ⇌ H+ + Palmitate + Glycerophosphoethanolamine  (cytosol)
   Genes: YH65_RS00385

5. Lysophospholipase L1 (2-acylglycerophosphotidate, n-C16:0) (periplasm), EC 3.1.1.5
   H2O + 1-hexadecanoyl-sn-glycerol 3-phosphate ⇌ 2 H+ + Glycerol-3-phosphate + Palmitate  (cytosol)
   Genes: YH65_RS00385

6. Lysophospholipase L2 (2-acylglycerophosphotidate, n-C12:0), EC 3.1.1.5
   H2O + 2-dodecanoyl-sn-glycerol 3-phosphate ⇌ 2 H+ + Glycerol-3-phosphate + ddca  (cytosol)
   Genes: YH65_RS00385

7. Lysophospholipase L1 (2-acylglycerophosphotidate, n-C12:0) (periplasm), EC 3.1.1.5
   H2O + 1-dodecanoyl-sn-glycerol 3-phosphate ⇌ H+ + Glycerol-3-phosphate + ddca  (cytosol)
   Genes: YH65_RS00385

8. Lysophospholipase L2 (2-acylglycerophosphotidate, n-C18:1), EC 3.1.1.5
   H2O + 2-octadec-11-enoyl-sn-glycerol 3-phosphate ⇌ 2 H+ + Glycerol-3-phosphate + octadecenoate  (cytosol)
   Genes: YH65_RS00385

9. Glycerophosphodiester phosphodiesterase (Glycerophosphoglycerol), EC 3.1.4.46
   H2O + Glycerophosphoglycerol ⇌ H+ + Glycerol-3-phosphate + Glycerol  (cytosol)
   Genes: YH65_RS11220

10. Lysophospholipase L1 (2-acylglycerophosphotidate, n-C18:1) (periplasm), EC 3.1.1.5
   H2O + 1-octadec-11-enoyl-sn-glycerol 3-phosphate ⇌ 2 H+ + Glycerol-3-phosphate + octadecenoate  (cytosol)
   Genes: YH65_RS00385

11. sn-Glycerol-3-phosphate:NADP+ 2-oxidoreductase, EC 1.1.1.94
   NADP + Glycerol-3-phosphate ⇌ NADPH + H+ + Glycerone-phosphate  (cytosol)
   Genes: YH65_RS07230

12. sn-Glycerol-3-phosphate:NAD+ 2-oxidoreductase, EC 1.1.1.8, 1.1.1.94
   NAD + Glycerol-3-phosphate ⇌ NADH + H+ + Glycerone-phosphate  (cytosol)
   Genes: YH65_RS07230

13. glycerol-3-phosphate acyltransferase (C18:0), EC 2.3.1.15
   H+ + Glycerol-3-phosphate + Octadecanoyl-ACP → ACP + 1-octadecanoyl-sn-glycerol 3-phosphate  (cytosol)
   Genes: YH65_RS01930 and YH65_RS02095

14. Lysophospholipase L1 (2-acylglycerophosphotidate, n-C18:0) (periplasm), EC 3.1.1.5
   H2O + 1-octadecanoyl-sn-glycerol 3-phosphate ⇌ H+ + Glycerol-3-phosphate + ocdca  (cytosol)
   Genes: YH65_RS00385

15. Phosphatidylglycerol synthase (n-C16:0), EC 2.7.8.5
   Glycerol-3-phosphate + CDP-1,2-dihexadecanoylglycerol ⇌ CMP + Phosphatidylglycerophosphate dihexadecanoyl  (cytosol)
   Genes: YH65_RS04945 and YH65_RS07620

16. phosphatidylglycerol phosphate phosphatase (n-C16:0), EC 3.1.3.27
   H2O + Phosphatidylglycerophosphate dihexadecanoyl → Phosphate + H+ + Phosphatidylglycerol dihexadecanoyl  (cytosol)
   Genes: YH65_RS08560

17. Phosphatidylglycerol synthase (n-C18:1), EC 2.7.8.5
   Glycerol-3-phosphate + CDP-1,2-dioctadec-11-enoylglycerol ⇌ CMP + Phosphatidylglycerophosphate dioctadec-11-enoyl  (cytosol)
   Genes: YH65_RS04945 and YH65_RS07620

18. phosphatidylglycerol phosphate phosphatase (n-C18:1), EC 3.1.3.27
   H2O + Phosphatidylglycerophosphate dioctadec-11-enoyl → Phosphate + H+ + Phosphatidylglycerol dioctadec-11-enoyl  (cytosol)
   Genes: YH65_RS08560

19. Lysophospholipase L2 (2-acylglycerophosphotidate, n-C18:0), EC 3.1.1.5
   H2O + 2-octadecanoyl-sn-glycerol 3-phosphate ⇌ 2 H+ + Glycerol-3-phosphate + ocdca  (cytosol)
   Genes: YH65_RS00385

20. Lysophospholipase L2 (2-acylglycerophosphotidate, n-C16:1), EC 3.1.1.5
   H2O + 2-hexadec-9-enoyl-sn-glycerol 3-phosphate ⇌ 2 H+ + Glycerol-3-phosphate + hexadecenoate  (cytosol)
   Genes: YH65_RS00385

21. glycerol-3-phosphate acyltransferase (C12:0), EC 2.3.1.15
   Glycerol-3-phosphate + Dodecanoyl-ACP → ACP + 1-dodecanoyl-sn-glycerol 3-phosphate  (cytosol)
   Genes: YH65_RS01930 and YH65_RS02095

22. 1-tetradecanoyl-sn-glycerol 3-phosphate O-acyltransferase (n-C12:0), EC 2.3.1.51
   H+ + Dodecanoyl-ACP + 1-dodecanoyl-sn-glycerol 3-phosphate → ACP + 1,2-didodecanoyl-sn-glycerol 3-phosphate  (cytosol)
   Genes: YH65_RS08080 and YH65_RS05350

23. CDP-diacylglycerol synthetase (n-C12:0), EC 2.7.7.41
   CTP + 1,2-didodecanoyl-sn-glycerol 3-phosphate ⇌ PPi + H+ + CDP-1,2-didodecanoylglycerol  (cytosol)
   Genes: YH65_RS01280

24. Phosphatidylserine syntase (n-C12:0), EC 2.7.8.8
   L-Serine + CDP-1,2-didodecanoylglycerol → CMP + 2 H+ + phosphatidylserine didodecanoyl  (cytosol)
   Genes: YH65_RS00520 and YH65_RS02205

25. Phosphatidylserine decarboxylase (n-C12:0), EC 4.1.1.65
   2 H+ + phosphatidylserine didodecanoyl ⇌ CO2 + phosphatidylethanolamine didodecanoyl  (cytosol)
   Genes: YH65_RS04805

26. Phosphatidylglycerol synthase (n-C12:0), EC 2.7.8.5
   Glycerol-3-phosphate + CDP-1,2-didodecanoylglycerol ⇌ CMP + Phosphatidylglycerophosphate didodecanoyl  (cytosol)
   Genes: YH65_RS04945 and YH65_RS07620

27. phosphatidylglycerol phosphate phosphatase (n-C14:0), EC 3.1.3.27
   H2O + Phosphatidylglycerophosphate didodecanoyl → Phosphate + H+ + Phosphatidylglycerol didodecanoyl  (cytosol)
   Genes: YH65_RS08560

28. diacylglycerol kinase (n-C12:0), EC 2.7.1.107
   ATP + 1,2-Diacyl-sn-glycerol didodecanoyl ⇌ ADP + 1,2-didodecanoyl-sn-glycerol 3-phosphate  (cytosol)
   Genes: YH65_RS09135

29. Phosphatidylglycerol synthase (n-C18:0), EC 2.7.8.5
   Glycerol-3-phosphate + CDP-1,2-dioctadecanoylglycerol ⇌ CMP + Phosphatidylglycerophosphate dioctadecanoyl  (cytosol)
   Genes: YH65_RS04945 and YH65_RS07620

30. phosphatidylglycerol phosphate phosphatase (n-C18:0), EC 3.1.3.27
   H2O + Phosphatidylglycerophosphate dioctadecanoyl → Phosphate + H+ + Phosphatidylglycerol dioctadecanoyl  (cytosol)
   Genes: YH65_RS08560

31. Lysophospholipase L2 (2-acylglycerophosphotidate, n-C16:0), EC 3.1.1.5
   H2O + 2-hexadecanoyl-sn-glycerol 3-phosphate ⇌ 2 H+ + Glycerol-3-phosphate + Palmitate  (cytosol)
   Genes: YH65_RS00385

32. glycerol-3-phosphate acyltransferase (C14:0), EC 2.3.1.15
   Glycerol-3-phosphate + Myristoyl-ACP → ACP + 1-tetradecanoyl-sn-glycerol 3-phosphate  (cytosol)
   Genes: YH65_RS01930 and YH65_RS02095

33. 1-tetradecanoyl-sn-glycerol 3-phosphate O-acyltransferase (n-C14:0), EC 2.3.1.51
   H+ + Myristoyl-ACP + 1-tetradecanoyl-sn-glycerol 3-phosphate → ACP + 1,2-ditetradecanoyl-sn-glycerol 3-phosphate  (cytosol)
   Genes: YH65_RS08080 and YH65_RS05350

34. CDP-diacylglycerol synthetase (n-C14:0), EC 2.7.7.41
   CTP + 1,2-ditetradecanoyl-sn-glycerol 3-phosphate ⇌ PPi + H+ + CDP-1,2-ditetradecanoylglycerol  (cytosol)
   Genes: YH65_RS01280

35. Phosphatidylserine syntase (n-C14:0), EC 2.7.8.8
   L-Serine + CDP-1,2-ditetradecanoylglycerol → CMP + 2 H+ + phosphatidylserine ditetradecanoyl  (cytosol)
   Genes: YH65_RS00520 and YH65_RS02205

36. Phosphatidylserine decarboxylase (n-C14:0), EC 4.1.1.65
   2 H+ + phosphatidylserine ditetradecanoyl ⇌ CO2 + phosphatidylethanolamine ditetradecanoyl  (cytosol)
   Genes: YH65_RS04805

37. Phosphatidylglycerol synthase (n-C14:0), EC 2.7.8.5
   Glycerol-3-phosphate + CDP-1,2-ditetradecanoylglycerol ⇌ CMP + Phosphatidylglycerophosphate ditetradecanoyl  (cytosol)
   Genes: YH65_RS04945 and YH65_RS07620

38. phosphatidylglycerol phosphate phosphatase (n-C14:0), EC 3.1.3.27
   H2O + Phosphatidylglycerophosphate ditetradecanoyl → Phosphate + H+ + Phosphatidylglycerol ditetradecanoyl  (cytosol)
   Genes: YH65_RS08560

39. diacylglycerol kinase (n-C14:0), EC 2.7.1.107
   ATP + 1,2-Diacyl-sn-glycerol ditetradecanoyl ⇌ ADP + 1,2-ditetradecanoyl-sn-glycerol 3-phosphate  (cytosol)
   Genes: YH65_RS09135

40. Lysophospholipase L1 (2-acylglycerophosphotidate, n-C14:0) (periplasm), EC 3.1.1.5
   H2O + 1-tetradecanoyl-sn-glycerol 3-phosphate ⇌ H+ + Glycerol-3-phosphate + Myristic acid  (cytosol)
   Genes: YH65_RS00385

41. glycerol-3-phosphate acyltransferase (C18:1), EC 2.3.1.15
   2 H+ + Glycerol-3-phosphate + Octadecenoyl-ACP → ACP + 1-octadec-11-enoyl-sn-glycerol 3-phosphate  (cytosol)
   Genes: YH65_RS01930 and YH65_RS02095

42. 1-octadec-7-enoyl-sn-glycerol 3-phosphate O-acyltransferase (n-C18:1), EC 2.3.1.51
   H+ + Octadecenoyl-ACP + 1-octadec-11-enoyl-sn-glycerol 3-phosphate → ACP + 1,2-dioctadec-11-enoyl-sn-glycerol 3-phosphate  (cytosol)
   Genes: YH65_RS08080 and YH65_RS05350

43. diacylglycerol kinase (n-C18:1), EC 2.7.1.107
   ATP + 1,2-Diacyl-sn-glycerol dioctadec-11-enoyl ⇌ ADP + 1,2-dioctadec-11-enoyl-sn-glycerol 3-phosphate  (cytosol)
   Genes: YH65_RS09135

44. CDP-diacylglycerol synthetase (n-C18:1), EC 2.7.7.41
   CTP + 1,2-dioctadec-11-enoyl-sn-glycerol 3-phosphate ⇌ PPi + H+ + CDP-1,2-dioctadec-11-enoylglycerol  (cytosol)
   Genes: YH65_RS01280

45. Phosphatidylserine syntase (n-C18:1), EC 2.7.8.8
   L-Serine + CDP-1,2-dioctadec-11-enoylglycerol → CMP + 2 H+ + phosphatidylserine dioctadec-11-enoyl  (cytosol)
   Genes: YH65_RS00520 and YH65_RS02205

46. Phosphatidylserine decarboxylase (n-C18:1), EC 4.1.1.65
   2 H+ + phosphatidylserine dioctadec-11-enoyl ⇌ CO2 + phosphatidylethanolamine dioctadec-11-enoyl  (cytosol)
   Genes: YH65_RS04805

47. Phosphatidylglycerol synthase (n-C14:1), EC 2.7.8.5
   Glycerol-3-phosphate + CDP-1,2-ditetradec-7-enoylglycerol ⇌ CMP + Phosphatidylglycerophosphate ditetradec-7-enoyl  (cytosol)
   Genes: YH65_RS04945 and YH65_RS07620

48. phosphatidylglycerol phosphate phosphatase (n-C14:1), EC 3.1.3.27
   H2O + Phosphatidylglycerophosphate ditetradec-7-enoyl → Phosphate + H+ + Phosphatidylglycerol ditetradec-7-enoyl  (cytosol)
   Genes: YH65_RS08560

49. Lysophospholipase L2 (2-acylglycerophosphotidate, n-C14:0), EC 3.1.1.5
   H2O + 2-tetradecanoyl-sn-glycerol 3-phosphate ⇌ 2 H+ + Glycerol-3-phosphate + Myristic acid  (cytosol)
   Genes: YH65_RS00385

50. glycerol-3-phosphate acyltransferase (C14:1), EC 2.3.1.15
   2 H+ + Glycerol-3-phosphate + Tetradecenoyl-ACP → ACP + 1-tetradec-7-enoyl-sn-glycerol 3-phosphate  (cytosol)
   Genes: YH65_RS01930 and YH65_RS02095

51. Lysophospholipase L1 (2-acylglycerophosphotidate, n-C14:1) (periplasm), EC 3.1.1.5
   H2O + 1-tetradec-7-enoyl-sn-glycerol 3-phosphate → 2 H+ + Glycerol-3-phosphate + tetradecenoate  (cytosol)
   Genes: YH65_RS00385

52. glycerol-3-phosphate acyltransferase (C16:1), EC 2.3.1.15
   2 H+ + Glycerol-3-phosphate + Hexadecenoyl-ACP → ACP + 1-hexadec-9-enoyl-sn-glycerol 3-phosphate  (cytosol)
   Genes: YH65_RS01930 and YH65_RS02095

53. 1-hexadec-7-enoyl-sn-glycerol 3-phosphate O-acyltransferase (n-C16:1), EC 2.3.1.51
   H+ + Hexadecenoyl-ACP + 1-hexadec-9-enoyl-sn-glycerol 3-phosphate → ACP + 1,2-dihexadec-9-enoyl-sn-glycerol 3-phosphate  (cytosol)
   Genes: YH65_RS08080 and YH65_RS05350

54. CDP-diacylglycerol synthetase (n-C16:1), EC 2.7.7.41
   CTP + 1,2-dihexadec-9-enoyl-sn-glycerol 3-phosphate ⇌ PPi + H+ + CDP-1,2-dihexadec-9-enoylglycerol  (cytosol)
   Genes: YH65_RS01280

55. Phosphatidylserine syntase (n-C16:1), EC 2.7.8.8
   L-Serine + CDP-1,2-dihexadec-9-enoylglycerol → CMP + 2 H+ + phosphatidylserine dihexadec-9-enoyl  (cytosol)
   Genes: YH65_RS00520 and YH65_RS02205

56. Phosphatidylserine decarboxylase (n-C16:1), EC 4.1.1.65
   2 H+ + phosphatidylserine dihexadec-9-enoyl ⇌ CO2 + phosphatidylethanolamine dihexadec-9enoyl  (cytosol)
   Genes: YH65_RS04805

57. Phosphatidylglycerol synthase (n-C16:1), EC 2.7.8.5
   Glycerol-3-phosphate + CDP-1,2-dihexadec-9-enoylglycerol ⇌ CMP + Phosphatidylglycerophosphate dihexadec-9-enoyl  (cytosol)
   Genes: YH65_RS04945 and YH65_RS07620

58. phosphatidylglycerol phosphate phosphatase (n-C16:1), EC 3.1.3.27
   H2O + Phosphatidylglycerophosphate dihexadec-9-enoyl → Phosphate + H+ + Phosphatidylglycerol dihexadec-9-enoyl  (cytosol)
   Genes: YH65_RS08560

59. diacylglycerol kinase (n-C16:1), EC 2.7.1.107
   ATP + 1,2-Diacyl-sn-glycerol dihexadec-9-enoyl ⇌ ADP + 1,2-dihexadec-9-enoyl-sn-glycerol 3-phosphate  (cytosol)
   Genes: YH65_RS09135

60. Lysophospholipase L1 (2-acylglycerophosphotidate, n-C16:1) (periplasm), EC 3.1.1.5
   H2O + 1-hexadec-9-enoyl-sn-glycerol 3-phosphate ⇌ 2 H+ + Glycerol-3-phosphate + hexadecenoate  (cytosol)
   Genes: YH65_RS00385

61. glycerol-3-phosphate acyltransferase (C16:0), EC 2.3.1.15
   2 H+ + Glycerol-3-phosphate + Palmitoyl-ACP → ACP + 1-hexadecanoyl-sn-glycerol 3-phosphate  (cytosol)
   Genes: YH65_RS01930 and YH65_RS02095

62. 1-hexadecanoyl-sn-glycerol 3-phosphate O-acyltransferase (n-C16:0), EC 2.3.1.51
   H+ + Palmitoyl-ACP + 1-hexadecanoyl-sn-glycerol 3-phosphate → ACP + 1,2-dihexadecanoyl-sn-glycerol 3-phosphate  (cytosol)
   Genes: YH65_RS08080 and YH65_RS05350

63. diacylglycerol kinase (n-C16:0), EC 2.7.1.107
   ATP + 1,2-Diacyl-sn-glycerol dihexadecanoyl ⇌ ADP + 1,2-dihexadecanoyl-sn-glycerol 3-phosphate  (cytosol)
   Genes: YH65_RS09135

64. CDP-diacylglycerol synthetase (n-C16:0), EC 2.7.7.41
   CTP + 1,2-dihexadecanoyl-sn-glycerol 3-phosphate ⇌ PPi + H+ + CDP-1,2-dihexadecanoylglycerol  (cytosol)
   Genes: YH65_RS01280

65. Phosphatidylserine syntase (n-C16:0), EC 2.7.8.8
   L-Serine + CDP-1,2-dihexadecanoylglycerol → CMP + 2 H+ + phosphatidylserine dihexadecanoyl  (cytosol)
   Genes: YH65_RS00520 and YH65_RS02205

66. Phosphatidylserine decarboxylase (n-C16:0), EC 4.1.1.65
   2 H+ + phosphatidylserine dihexadecanoyl ⇌ CO2 + phosphatidylethanolamine dihexadecanoyl  (cytosol)
   Genes: YH65_RS04805

67. Lysophospholipase L1 (2-acylglycerophosphoglycerol, n-C16:1) (periplasm), EC 3.1.1.5
   H2O + 1-Acyl-sn-glycero-3-phosphoglycerol hexadec-9-enoyl ⇌ H+ + Glycerophosphoglycerol + hexadecenoate  (cytosol)
   Genes: YH65_RS00385

68. Lysophospholipase L2 (2-acylglycerophosphoglycerol, n-C12:0), EC 3.1.1.5
   H2O + 2-Acyl-sn-glycero-3-phosphoglycerol dodecanoyl ⇌ H+ + ddca + Glycerophosphoglycerol  (cytosol)
   Genes: YH65_RS00385

69. Lysophospholipase L1 (2-acylglycerophosphoethanolamine, n-C12:0) (periplasm), EC 3.1.1.5
   H2O + 1-Acyl-sn-glycero-3-phosphoethanolamine dodecanoyl ⇌ H+ + Glycerophosphoethanolamine + ddca  (cytosol)
   Genes: YH65_RS00385

70. Lysophospholipase L2 (2-acylglycerophosphoethanolamine, n-C18:1), EC 3.1.1.5
   H2O + 2-Acyl-sn-glycero-3-phosphoethanolamine octadec-11-enoyl ⇌ H+ + Glycerophosphoethanolamine + octadecenoate  (cytosol)
   Genes: YH65_RS00385

71. Lysophospholipase L2 (2-acylglycerophosphoethanolamine, n-C14:0), EC 3.1.1.5
   H2O + 2-Acyl-sn-glycero-3-phosphoethanolamine tetradecanoyl ⇌ H+ + Glycerophosphoethanolamine + Myristic acid  (cytosol)
   Genes: YH65_RS00385

72. Lysophospholipase L2 (2-acylglycerophosphoethanolamine, n-C18:0), EC 3.1.1.5
   H2O + 2-Acyl-sn-glycero-3-phosphoethanolamine (n-C18:0) ⇌ H+ + Glycerophosphoethanolamine + ocdca  (cytosol)
   Genes: YH65_RS00385

73. Lysophospholipase L1 (2-acylglycerophosphoethanolamine, n-C14:0) (periplasm), EC 3.1.1.5
   H2O + 1-Acyl-sn-glycero-3-phosphoethanolamine tetradecanoyl ⇌ H+ + Glycerophosphoethanolamine + Myristic acid  (cytosol)
   Genes: YH65_RS00385

74. sn-Glycero-3-phosphoethanolamine glycerophosphohydrolase, EC 3.1.4.2, 3.1.4.46
   H2O + Glycerophosphoethanolamine → H+ + Glycerol-3-phosphate + Aminoethanol  (cytosol)
   Genes: YH65_RS11220

75. Lysophospholipase L1 (2-acylglycerophosphoethanolamine, n-C16:0) (periplasm), EC 3.1.1.5
   H2O + 1-Acyl-sn-glycero-3-phosphoethanolamine hexadecanoyl ⇌ H+ + Palmitate + Glycerophosphoethanolamine  (cytosol)
   Genes: YH65_RS00385

76. Lysophospholipase L1 (2-acylglycerophosphoglycerol, n-C16:0) (periplasm), EC 3.1.1.5
   H2O + 1-Acyl-sn-glycero-3-phosphoglycerol hexadecanoyl ⇌ H+ + Palmitate + Glycerophosphoglycerol  (cytosol)
   Genes: YH65_RS00385

77. Lysophospholipase L2 (2-acylglycerophosphoglycerol, n-C16:0), EC 3.1.1.5
   H2O + 2-Acyl-sn-glycero-3-phosphoglycerol hexadecanoyl ⇌ H+ + Palmitate + Glycerophosphoglycerol  (cytosol)
   Genes: YH65_RS00385

78. Lysophospholipase L1 (2-acylglycerophosphoglycerol, n-C18:0) (periplasm), EC 3.1.1.5
   H2O + 1-Acyl-sn-glycero-3-phosphoglycerol octadecanoyl ⇌ H+ + ocdca + Glycerophosphoglycerol  (cytosol)
   Genes: YH65_RS00385

79. Lysophospholipase L2 (2-acylglycerophosphoglycerol, n-C18:0), EC 3.1.1.5
   H2O + 2-Acyl-sn-glycero-3-phosphoglycerol octadecanoyl ⇌ H+ + ocdca + Glycerophosphoglycerol  (cytosol)
   Genes: YH65_RS00385

80. Phospholipase A2 (phosphatidylglycerol, n-C18:0) (periplasm), EC 3.1.1.4
   H+ + ocdca + 1-Acyl-sn-glycero-3-phosphoglycerol octadecanoyl → H2O + Phosphatidylglycerol dioctadecanoyl  (cytosol)

81. Lysophospholipase L1 (2-acylglycerophosphoglycerol, n-C14:1) (periplasm), EC 3.1.1.5
   H2O + 1-Acyl-sn-glycero-3-phosphoglycerol tetradec-7-enoyl ⇌ H+ + Glycerophosphoglycerol + tetradecenoate  (cytosol)
   Genes: YH65_RS00385

82. Lysophospholipase L2 (2-acylglycerophosphoglycerol, n-C14:0), EC 3.1.1.5
   H2O + 2-Acyl-sn-glycero-3-phosphoglycerol tetradecanoyl ⇌ H+ + Glycerophosphoglycerol + Myristic acid  (cytosol)
   Genes: YH65_RS00385

83. Lysophospholipase L2 (2-acylglycerophosphoglycerol, n-C18:1), EC 3.1.1.5
   H2O + 2-Acyl-sn-glycero-3-phosphoglycerol octadec-11-enoyl ⇌ H+ + Glycerophosphoglycerol + octadecenoate  (cytosol)
   Genes: YH65_RS00385

84. Lysophospholipase L1 (2-acylglycerophosphoglycerol, n-C12:0) (periplasm), EC 3.1.1.5
   H2O + 1-Acyl-sn-glycero-3-phosphoglycerol dodecanoyl ⇌ H+ + ddca + Glycerophosphoglycerol  (cytosol)
   Genes: YH65_RS00385

85. Lysophospholipase L1 (2-acylglycerophosphoglycerol, n-C14:0) (periplasm), EC 3.1.1.5
   H2O + 1-Acyl-sn-glycero-3-phosphoglycerol tetradecanoyl ⇌ H+ + Glycerophosphoglycerol + Myristic acid  (cytosol)
   Genes: YH65_RS00385

86. Lysophospholipase L1 (2-acylglycerophosphoglycerol, n-C18:1) (periplasm), EC 3.1.1.5
   H2O + 1-Acyl-sn-glycero-3-phosphoglycerol octadec-11-enoyl ⇌ H+ + Glycerophosphoglycerol + octadecenoate  (cytosol)
   Genes: YH65_RS00385

87. Lysophospholipase L2 (2-acylglycerophosphoglycerol, n-C16:1), EC 3.1.1.5
   H2O + 2-Acyl-sn-glycero-3-phosphoglycerol hexadec-9-enoyl ⇌ H+ + Glycerophosphoglycerol + hexadecenoate  (cytosol)
   Genes: YH65_RS00385

88. Lysophospholipase L2 (2-acylglycerophosphoethanolamine, n-C16:1), EC 3.1.1.5
   H2O + 2-Acyl-sn-glycero-3-phosphoethanolamine hexadec-9-enoyl ⇌ H+ + Glycerophosphoethanolamine + hexadecenoate  (cytosol)
   Genes: YH65_RS00385

89. Lysophospholipase L1 (2-acylglycerophosphoethanolamine, n-C14:1) (periplasm), EC 3.1.1.5
   H2O + 1-Acyl-sn-glycero-3-phosphoethanolamine tetradec-7-enoyl ⇌ H+ + Glycerophosphoethanolamine + tetradecenoate  (cytosol)
   Genes: YH65_RS00385

90. 1-tetradec-7-enoyl-sn-glycerol 3-phosphate O-acyltransferase (n-C14:1), EC 2.3.1.51
   H+ + Tetradecenoyl-ACP + 1-tetradec-7-enoyl-sn-glycerol 3-phosphate → ACP + 1,2-ditetradec-7-enoyl-sn-glycerol 3-phosphate  (cytosol)
   Genes: YH65_RS08080 and YH65_RS05350

91. diacylglycerol kinase (n-C14:1), EC 2.7.1.107
   ATP + 1,2-Diacyl-sn-glycerol ditetradec-7-enoyl ⇌ ADP + 1,2-ditetradec-7-enoyl-sn-glycerol 3-phosphate  (cytosol)
   Genes: YH65_RS09135

92. CDP-diacylglycerol synthetase (n-C14:1), EC 2.7.7.41
   CTP + 1,2-ditetradec-7-enoyl-sn-glycerol 3-phosphate ⇌ PPi + H+ + CDP-1,2-ditetradec-7-enoylglycerol  (cytosol)
   Genes: YH65_RS01280

93. Phosphatidylserine syntase (n-C14:1), EC 2.7.8.8
   L-Serine + CDP-1,2-ditetradec-7-enoylglycerol → CMP + 2 H+ + phosphatidylserine ditetradec-7-enoyl  (cytosol)
   Genes: YH65_RS00520 and YH65_RS02205

94. Phosphatidylserine decarboxylase (n-C14:1), EC 4.1.1.65
   2 H+ + phosphatidylserine ditetradec-7-enoyl ⇌ CO2 + phosphatidylethanolamine ditetradec-7-enoyl  (cytosol)
   Genes: YH65_RS04805

95. 1-octadecanoyl-sn-glycerol 3-phosphate O-acyltransferase (n-C18:0), EC 2.3.1.51
   2 H+ + Octadecanoyl-ACP + 1-octadecanoyl-sn-glycerol 3-phosphate → ACP + 1,2-dioctadecanoyl-sn-glycerol 3-phosphate  (cytosol)
   Genes: YH65_RS08080 and YH65_RS05350

96. CDP-diacylglycerol synthetase (n-C18:0), EC 2.7.7.41
   CTP + 1,2-dioctadecanoyl-sn-glycerol 3-phosphate ⇌ PPi + H+ + CDP-1,2-dioctadecanoylglycerol  (cytosol)
   Genes: YH65_RS01280

97. Phosphatidylserine syntase (n-C18:0), EC 2.7.8.8
   L-Serine + CDP-1,2-dioctadecanoylglycerol → CMP + 2 H+ + phosphatidylserine dioctadecanoyl  (cytosol)
   Genes: YH65_RS00520 and YH65_RS02205

98. Phosphatidylserine decarboxylase (n-C18:0), EC 4.1.1.65
   2 H+ + phosphatidylserine dioctadecanoyl ⇌ CO2 + phosphatidylethanolamine dioctadecanoyl  (cytosol)
   Genes: YH65_RS04805

99. diacylglycerol kinase (n-C18:0), EC 2.7.1.107
   ATP + 1,2-Diacyl-sn-glycerol dioctadecanoyl ⇌ ADP + 1,2-dioctadecanoyl-sn-glycerol 3-phosphate  (cytosol)
   Genes: YH65_RS09135

100. sn-Glycero-3-phosphocholine glycerophosphohydrolase, EC 3.1.4.2, 3.1.4.46
   H2O + Glycerophosphocholine → H+ + Glycerol-3-phosphate + Choline  (cytosol)
   Genes: YH65_RS11220

101. Lysophospholipase L2 (2-acylglycerophosphoglycerol, n-C14:1), EC 3.1.1.5
   H2O + 2-Acyl-sn-glycero-3-phosphoglycerol tetradec-7-enoyl → H+ + Glycerophosphoglycerol + tetradecenoate  (cytosol)
   Genes: YH65_RS00385

102. Lysophospholipase L2 (2-acylglycerophosphoethanolamine, n-C14:1), EC 3.1.1.5
   H2O + 2-Acyl-sn-glycero-3-phosphoethanolamine tetradec-7-enoyl → H+ + Glycerophosphoethanolamine + tetradecenoate  (cytosol)
   Genes: YH65_RS00385

103. Lysophospholipase L1 (2-acylglycerophosphoethanolamine, n-C18:0) (periplasm), EC 3.1.1.5
   H2O + H+ + L-2-Lysophosphatidylethanolamine → Glycerophosphoethanolamine + ocdca  (cytosol)
   Genes: YH65_RS00385

104. Lysophospholipase L2 (2-acylglycerophosphotidate, n-C14:1), EC 3.1.1.5
   H2O + 2-tetradec-7-enoyl-sn-glycerol 3-phosphate → 2 H+ + Glycerol-3-phosphate + tetradecenoate  (cytosol)
   Genes: YH65_RS00385